AGORA2 Escherichia coli 99 1805: Arginine and proline metabolism
Organism: Escherichia coli 99 1805
45 reactions and 72 genes.

reaction | equation | compartment | EC | gene rule | PMID
1-Pyrroline-4-hydroxy-2-carboxylate aminohydrolase (decyclizing) | 1-Pyrroline-4-hydroxy-2-carboxylate + H2O + H+ ⇌ 2,5-Dioxopentanoate + Ammonium | cytosol | 3.5.4.22 | BC69_RS02710 | -
5-deoxyadenosine nuclosidase | 5-Deoxyadenosine + H2O → 5-deoxyribose + Adenine | cytosol | - | - | -
Trans-aconitate methyltransferase | trans-Aconitate + S-Adenosyl-L-methionine → E-3-carboxy-2-pentenedioate 6-methyl ester + S-Adenosyl-L-homocysteine | cytosol | 2.1.1.144 | BC69_RS09530 or WP_001286577.1 | -
S-Adenosyl-L-methionine:[myelin-basic-protein]-arginine N-omega methyltransferase | S-Adenosyl-L-methionine + [Myeline basic protein] L-arginine ⇌ S-Adenosyl-L-homocysteine + H+ + [Myeline basic protein] N(omega)-methyl-L-arginine | cytosol | - | WP_000096047.1 | -
acetylornithine transaminase | N(2)-acetyl-L-ornithine + 2-Oxoglutarate ⇌ 2-acetamido-5-oxopentanoate + L-glutamate | cytosol | 2.6.1.11 | 1005436.3.4565_7.peg | -
glutamate 5-kinase | ATP + L-glutamate → ADP + L-Glutamate 5-phosphate | cytosol | 2.7.2.11 | 1005436.3.343.peg | -
Glutamate-5-semialdehyde dehydrogenase, reversible | L-Glutamate 5-phosphate + H+ + NADPH ⇌ L-Glutamate 5-semialdehyde + NADP+ + phosphate | cytosol | 1.2.1.41 | BC69_RS01790 | -
ornithine transacetylase | N(2)-acetyl-L-ornithine + L-glutamate ⇌ N-acetyl-L-glutamate(2-) + Ornithine | cytosol | 2.3.1.35 | 1005436.3.4564.peg | -
acetylglutamate kinase | N-acetyl-L-glutamate(2-) + ATP → N-acetyl-L-gamma-glutamyl phosphate(3-) + ADP | cytosol | 2.7.2.8 | (BC69_RS23425 or WP_001295507.1) or (BC69_RS23425 or WP_001295507.1) | -
L-Arginine:glycine amidinotransferase | 4-Aminobutanoate + L-arginine ⇌ 4-Guanidinobutanoate + Ornithine | cytosol | - | BC69_RS15335 or BC69_RS04880 or BC69_RS23365 or BC69_RS00475 | -
4-Guanidinobutanoate amidinohydrolase | 4-Guanidinobutanoate + H2O ⇌ 4-Aminobutanoate + Urea | cytosol | - | BC69_RS02290 or WP_001301830.1 | -
urease | H2O + 2 H+ + Urea → CO2 + 2 Ammonium | cytosol | 3.5.1.5 | (BC69_RS06310 and BC69_RS06305 and unknown gene) or ((WP_001021389.1 or BC69_RS06330) and (WP_001142971.1 or BC69_RS06325) and BC69_RS06300 and (WP_000966485.1 or BC69_RS06320)) | -
Adenosylmethionine Decarboxylase | S-Adenosyl-L-methionine + H+ → S-Adenosylmethioninamine + CO2 | cytosol | 4.1.1.50 | BC69_RS01065 | -
allophanate hydrolase | Allophanate + H2O + 3 H+ → 2 CO2 + 2 Ammonium | cytosol | 3.5.1.54 | BC69_RS04085 and BC69_RS04090 | -
amidase | 4-Guanidinobutanamide + H2O → 4-Guanidinobutanoate + Ammonium | cytosol | 3.5.1.4 | BC69_RS01670 | -
amidase | H2O + 2-Phenylacetamide → Ammonium + phenylacetate | cytosol | 3.5.1.4 | BC69_RS01670 | -
amidase | Acetamide + H2O → Acetate + Ammonium | cytosol | 3.5.1.4 | BC69_RS01670 | -
amidase | Acrylamide + H2O → acrylate + Ammonium | cytosol | 3.5.1.4 | BC69_RS01670 | -
arginine decarboxylase | L-arginine + H+ → agmatinium(2+) + CO2 | cytosol | 4.1.1.19 | BC69_RS24315 or BC69_RS17720 or (WP_001295380.1 or WP_000978640.1) | -
agmatinase | agmatinium(2+) + H2O → Putrescine + Urea | cytosol | 3.5.3.11 | WP_000105566.1 or BC69_RS17710 | -
Spermidine:putrescine 4-aminobutyltransferase | Putrescine + Spermidine ⇌ trimethylenediaminium + Homospermidine | cytosol | - | BC69_RS23320 or WP_001301705.1 | -
Putrescine:putrescine 4-aminobutyltransferase (ammonia-forming) | 2 Putrescine ⇌ Homospermidine + Ammonium | cytosol | - | BC69_RS23320 or WP_001301705.1 | -
Putrescine Transaminase | 2-Oxoglutarate + Putrescine → 4-Aminobutanal + L-glutamate | cytosol | 2.6.1.29 | BC69_RS18375 or WP_001297164.1 | -
Arginine racemase | L-arginine ⇌ D-arginine | cytosol | - | BC69_RS22765 or BC69_RS14420 | -
Arginine succinyltransferase | L-arginine + Succinyl-CoA → CoA + H+ + N2-Succinyl-L-arginine | cytosol | 2.3.1.109 | WP_000989419.1 or BC69_RS10750 | -
Succinylarginine dihydrolase | 2 H2O + 2 H+ + N2-Succinyl-L-arginine → CO2 + 2 Ammonium + N2-Succinyl-L-ornithine | cytosol | 2.6.1.69 | WP_000995025.1 or BC69_RS10740 | -
Succinylornithine transaminase | 2-Oxoglutarate + N2-Succinyl-L-ornithine → L-glutamate + N2-Succinyl-L-glutamate 5-semialdehyde | cytosol | 2.6.1.81 | BC69_RS10755 | -
Succinylglutamic semialdehyde dehydrogenase | H2O + NAD+ + N2-Succinyl-L-glutamate 5-semialdehyde → 2 H+ + NADH + N2-Succinyl-L-glutamate | cytosol | 1.2.1.71 | BC69_RS10745 | -
Succinylglutamate desuccinylase | H2O + N2-Succinyl-L-glutamate → L-glutamate + Succinate | cytosol | 3.5.1.96 | (BC69_RS10735 or WP_000368529.1) or (BC69_RS10735 or WP_000368529.1) | -
Carbamate kinase | ATP + CO2 + Ammonium → ADP + Carbamoyl phosphate + 2 H+ | cytosol | - | WP_000661633.1 or BC69_RS02195 or WP_000855395.1 or BC69_RS03280 or WP_000038002.1 | -
N-acetylornithine carbamoyltransferase | N(2)-acetyl-L-ornithine + Carbamoyl phosphate → N-Acetyl-L-citrulline + phosphate | cytosol | 2.1.3.9 | WP_000098609.1 or BC69_RS15340 or BC69_RS17700 or WP_000087269.1 | -
Creatinine iminohydrolase | creatinine + H2O + H+ ⇌ N-Methylhydantoin + Ammonium | cytosol | - | WP_001176295.1 or BC69_RS08520 | -
L-Erythro-4-Hydroxyglutamate:2-Oxoglutarate Aminotransferase | 2-Oxoglutarate + erythro-4-hydroxy-L-glutamate(1-) → 4-hydroxy-2-oxoglutarate(2-) + L-glutamate | cytosol | 2.6.1.1 | BC69_RS05415 | -
2-dehydro-3-deoxy-phosphogluconate aldolase | 4-hydroxy-2-oxoglutarate(2-) ⇌ glyoxylate + Pyruvate | cytosol | 4.1.2.14 | (BC69_RS11320 and BC69_RS11320) or BC69_RS11320 | -
gamma-glutamyl-gamma aminobutyric acid dehydrogenase | gamma-glutamyl-gamma-butyraldehyde + H2O + NADP+ ⇌ gamma-glutamyl-gamma aminobutyric acid + 2 H+ + NADPH | cytosol | 1.2.1.- | BC69_RS08665 or (WP_000799956.1 or BC69_RS20115) | -
Gamma-glutamyl-gamma aminobutyric acid dehydrogenase, NAD | gamma-glutamyl-gamma-butyraldehyde + H2O + NAD+ ⇌ gamma-glutamyl-gamma aminobutyric acid + 2 H+ + NADH | cytosol | 1.2.1.- | BC69_RS08665 or (WP_000799956.1 or BC69_RS20115) | -
methylthioadenosine nucleosidase | 5-Methylthioadenosine + H2O → 5-Methylthio-D-ribose + Adenine | cytosol | 3.2.2.16 | BC69_RS01265 and BC69_RS01265 | -
L-ProlineNADP+ 5-oxidoreductase | NADP+ + L-proline ⇌ 1-Pyrroline-5-carboxylate + 2 H+ + NADPH | cytosol | 1.5.1.2 | BC69_RS02540 or WP_001301911.1 | -
L-ProlineNAD+ 5-Oxidoreductase | NAD+ + L-proline → 1-Pyrroline-5-carboxylate + 2 H+ + NADH | cytosol | 1.5.1.2, 1.5.99.8 | WP_001301911.1 or BC69_RS02540 | -
Proline Dehydrogenase | FAD + L-proline → 1-Pyrroline-5-carboxylate + FADH2 + H+ | cytosol | 1.5.-.-, 1.5.99.8 | BC69_RS05945 | -
Proline dehydrogenase (trans-4-Hydroxy-L-proline) | trans-4-hydroxy-L-proline + FAD ⇌ L-1-Pyrroline-3-hydroxy-5-carboxylate + FADH2 + H+ | cytosol | 1.5.99.8 | BC69_RS05945 | -
Glutathionylspermidine amidase | Glutathionylspermidine + H2O → Reduced glutathione + Spermidine | cytosol | 3.5.1.78 | BC69_RS17950 | -
Glutathionylspermidine synthetase | ATP + Reduced glutathione + Spermidine → ADP + Glutathionylspermidine + H+ + phosphate | cytosol | 6.3.1.8 | BC69_RS17950 | -
Spermidine acetyltransferase | Acetyl-CoA + Spermidine → N(1)-acetylspermidinium(2+) + CoA + H+ | cytosol | 2.3.1.57 | WP_001138581.1 or BC69_RS09890 | -
Spermidine acetyltransferase (N8) | Acetyl-CoA + Spermidine → CoA + H+ + N(8)-acetylspermidinium(2+) | cytosol | 2.3.1.57, 2.6.1.29 | BC69_RS09890 or WP_001138581.1 | -

Genes: BC69_RS02710, BC69_RS02290, WP_001301830.1, BC69_RS23425, WP_001295507.1, WP_000098609.1, BC69_RS15340, BC69_RS17700, WP_000087269.1, BC69_RS09530, WP_001286577.1, 1005436.3.4565_7.peg, BC69_RS01065, WP_000105566.1, BC69_RS17710, BC69_RS04085, BC69_RS04090, BC69_RS01670, BC69_RS15335, BC69_RS04880, BC69_RS23365, BC69_RS00475, BC69_RS24315, BC69_RS17720, WP_001295380.1, WP_000978640.1, BC69_RS22765, BC69_RS14420, WP_000989419.1, BC69_RS10750, WP_000661633.1, BC69_RS02195, WP_000855395.1, BC69_RS03280, WP_000038002.1, WP_001176295.1, BC69_RS08520, BC69_RS11320, BC69_RS05415, BC69_RS01790, BC69_RS08665, WP_000799956.1, BC69_RS20115, 1005436.3.343.peg, BC69_RS17950, WP_000096047.1, BC69_RS01265, 1005436.3.4564.peg, BC69_RS02540, WP_001301911.1, BC69_RS05945, BC69_RS23320, WP_001301705.1, BC69_RS18375, WP_001297164.1, WP_000995025.1, BC69_RS10740, BC69_RS10735, WP_000368529.1, BC69_RS10745, BC69_RS10755, WP_001138581.1, BC69_RS09890, BC69_RS06310, BC69_RS06305, WP_001021389.1, BC69_RS06330, WP_001142971.1, BC69_RS06325, BC69_RS06300, WP_000966485.1, BC69_RS06320